One subsystem of AGORA2 Helicobacter pylori F32, a genome-scale metabolic model of Helicobacter pylori F32, version 2.01: 4 reactions and 1 gene.
Reactions are grouped by the subsystem they have in other AGORA2 strains.

1. Chloramphenicol Microbiota nitroreduction
   Chloramphenicol + H+ + NADPH ⇌ H2O + NADP+ + Nitrosochloramphenicol  (cytoplasm)
   Genes: 102608.4.712.peg

2. Cytochrome Cbb3 oxidase (Ubiquinol), periplasmatic
   4 H+ [cytoplasm] + 0.5 O2 [cytoplasm] + Ubiquinol-8 [cytoplasm] → H2O [cytoplasm] + 4 H+ [periplasm] + Ubiquinone-8 [cytoplasm]

3. Clonazepam Microbiota nitroreduction
   Clonazepam + 3 H+ + 3 NADPH ⇌ 7-Aminoclonazepam + 2 H2O + 3 NADP+  (cytoplasm)
   Genes: 102608.4.712.peg

4. Nitrazepam Microbiota nitroreduction
   3 H+ + 3 NADPH + Nitrazepam, Benzalin, Neozepam ⇌ 7-Amino Nitrozepam + 2 H2O + 3 NADP+  (cytoplasm)
   Genes: 102608.4.712.peg

Subsystem: Drug metabolism